# Phospholipid Biosynthesis CL(10:0/18:1(9Z)/20:0/20:1(13Z)) (PW757343)

Organism: Escherichia coli
Category: Metabolic

## Description
Phospholipids are membrane components in E. coli. The major phospholipids of E. coli are phosphatidylethanolamine, phosphatidylglycerol and cardiolipin. All phospholipids contain sn-glycerol-3-phosphate esterified with fatty acids at the sn-1 and sn-2 positions. The reaction starts from a glycerone phosphate (dihydroxyacetone phosphate) produced in glycolysis. The glycerone phosphate is transformed to a sn-glycerol 3-phosphate (glycerol 3 phosphate) by NADPH driven glycerol-3-phosphate dehydrogenase. Sn-glycerol 3-phosphate is transformed to a 1-acyl-sn-glycerol 3-phosphate(1-oleyl-2-lyso-phosphatidate , 1-palmitoylglycerol 3-phosphate , 1-stearoyl-sn-glycerol 3-phosphate). This can be achieve by a sn-glycerol-3-phosphate 1-0-acyltransferase that interacts either with a long-chain acyl-CoA or with an acyl-[acp]. The 1-acyl-sn-glycerol 3-phosphate is transformed into a 1,2-diacyl-sn-glycerol 3-phosphate through a 1-acylglycerol-3-phosphate O-acyltransferase. This compound is then converted into a CPD-diacylglycerol through a CTP (phosphatidate cytididyltransferase. CPD-diacylglycerol can be transformed either to a L-1-phosphatidylserine or a L-1-phosphatidylglycerol-phosphate through a phosphatidylserine synthase or a phosphatidylglycerophosphate synthase respectively. The L-1-phosphatidylserine transforms into L-1-phosphatidylethanolamine through a phosphatidylserine decarboxylase, o the other hand L-1-phosphatidylglycerol-phosphate gets transformed into a L-1-phosphatidyl-glycerol through a phosphatidylglycerophosphatase. These 2 products combines produce a cardiolipin and a ethanolamine. The L-1 phosphatidyl-glycerol can also interact with cardiolipin synthase resulting in a glycerol and a cardiolipin.

## Reactions among these elements
1. DG(10:0/18:1(9Z)/0:0) + Cytidine triphosphate + Hydrogen Ion => CDP-DG(10:0/18:1(9Z)) + Pyrophosphate; catalyst: CDP-diglyceride synthetase (cdsA)
2. CDP-DG(10:0/18:1(9Z)) + L-Serine => Cytidine monophosphate + Hydrogen Ion + PS(10:0/18:1(9Z)); catalyst: phosphatidylserine synthase (pssA)
3. PS(10:0/18:1(9Z)) + Hydrogen Ion => Carbon dioxide + PE(10:0/18:1(9Z)); catalyst: phosphatidylserine decarboxylase (psd)
4. Dihydroxyacetone phosphate + Hydrogen Ion + NADPH => NADP + Glycerol 3-phosphate; catalyst: glycerol-3-phosphate dehydrogenase (aerobic) (gpsA)
5. CDP-DG(10:0/18:1(9Z)) + Glycerol 3-phosphate => Cytidine monophosphate + Hydrogen Ion + PGP(10:0/18:1(9Z)); catalyst: phosphatidylglycerophosphate synthase (pgsA), CDP-diacylglycerol--glycerol-3-phosphate 3-phosphatidyltransferase
6. PGP(10:0/18:1(9Z)) + Water => PG(10:0/18:1(9Z)) + Phosphate; catalyst: phosphatidylglycerophosphatase  (pgpB, pgpA)
7. Decanoyl-CoA + Glycerol 3-phosphate => Coenzyme A + LysoPA(10:0/0:0); catalyst: Glycerol-3-phosphate acyltransferase, glycerol-3-phosphate acyltransferase (plsB)

## Proteins
Glycerol-3-phosphate dehydrogenase [NAD(P)+] (gpsA, P0A6S7); Glycerol-3-phosphate acyltransferase (plsB, P0A7A7); 1-acyl-sn-glycerol-3-phosphate acyltransferase (plsC, P26647); Phosphatidate cytidylyltransferase (cdsA, P0ABG1); CDP-diacylglycerol--serine O-phosphatidyltransferase (pssA, P23830); Phosphatidylserine decarboxylase proenzyme (psd, P0A8K1); CDP-diacylglycerol--glycerol-3-phosphate 3-phosphatidyltransferase (pgsA, P0ABF8); Phosphatidylglycerophosphatase B (pgpB, P0A924); Phosphatidylglycerophosphatase A (pgpA, P18200); Cardiolipin synthase C (clsC, P75919)

## Metabolites
CDP-DG(10:0/18:1(9Z)); Cytidine monophosphate; Cytidine triphosphate; Decanoyl-CoA; DG(10:0/18:1(9Z)/0:0); Dihydroxyacetone phosphate; Ethanolamine; Glycerol 3-phosphate; L-Serine; LysoPA(10:0/0:0); NADP; NADPH; Oleoyl-CoA; PE(10:0/18:1(9Z)); PG(10:0/18:1(9Z)); PGP(10:0/18:1(9Z)); PS(10:0/18:1(9Z))

## References
PMID 26443744